Cardiolipin Biosynthesis CL(10:0/15:0/20:0/27:1(9Z)) (PW004863)

Organism: Saccharomyces cerevisiae S288C
Source: YMDB

Proteins
Probable 1-acyl-sn-glycerol-3-phosphate acyltransferase (SLC1, YDL052C, P33333); Glycerol-3-phosphate O-acyltransferase 1 (GPT1, YBL011W, P32784); Glycerol-3-phosphate O-acyltransferase 2 (GPT2, YKR067W, P36148); Lysophospholipid acyltransferase (ALE1, YOR175C, Q08548); CDP-diacylglycerol--glycerol-3-phosphate 3-phosphatidyltransferase (PGS1, YCL004W, P25578); Phosphatidate cytidylyltransferase (CDS1, YBR029C, P38221); Cardiolipin synthase (CRD1, YDL142C, Q07560); Lipase 5 (TGL5, YOR081C, Q12043); Lipase 4 (TGL4, YKR089C, P36165); Phosphatidylglycerophosphatase GEP4, mitochondrial (GEP4, YHR100C, P38812); Taz1p (N1NWI7); Cld1p (N1P9W4); Mitochondrial distribution and morphology protein 35 (MDM35, YKL053C-A, O60200); Mitochondrial distribution and morphology protein 10 (MDM10, YAL010C, P18409); Maintenance of mitochondrial morphology protein 1 (MMM1, YLL006W, P41800); Mitochondrial distribution and morphology protein 34 (MDM34, YGL219C, P53083); Phosphatidate cytidylyltransferase, mitochondrial (TAM41, YGR046W, P53230); Protein UPS1, mitochondrial (UPS1, YLR193C, Q05776); Lysophosphatidic acid:oleoyl-CoA acyltransferase 1 (LOA1, YPR139C, Q06508); Mitochondrial distribution and morphology protein 12 (MDM12, YOL009C, Q92328)

Metabolites
Coenzyme A; Glycerol 3-phosphate; Pyrophosphate; LPA(16:0/0:0); Cytidine triphosphate; Palmityl-CoA; Dihydroxyacetone phosphate; Cytidine monophosphate; NADPH; NADP; hexadec-2-enoyl-CoA; palmitoyl-CoA; hydron; water; phosphate; PA(16:0/16:1(9Z)); CL(10:0/15:0/20:0/27:1(9Z)); 1-MLCL(0:0/10:0/15:0/20:0); 2-MLCL(10:0/15:0/20:0/0:0); CDP-DG(10:0/15:0); CDP-DG(20:0/27:1(9Z)); PA(10:0/15:0); PGP(16:0/16:0); PG(16:0/16:0); Glycerone phosphate

Reactions of these enzymes among the pathway's metabolites
1. PA(10:0/15:0) + Hydrogen Ion + Cytidine triphosphate => Pyrophosphate + CDP-DG(10:0/15:0); enzyme: Phosphatidate cytidylyltransferase (CDS1), Phosphatidate cytidylyltransferase, mitochondrial (TAM41)
2. CDP-DG(10:0/15:0) + Glycerol 3-phosphate => PGP(16:0/16:0) + Hydrogen Ion + Cytidine monophosphate; enzyme: CDP-diacylglycerol--glycerol-3-phosphate 3-phosphatidyltransferase (PGS1)
3. PGP(16:0/16:0) + water => phosphate + PG(16:0/16:0); enzyme: Phosphatidylglycerophosphatase GEP4, mitochondrial (GEP4)
4. PG(16:0/16:0) + CDP-DG(20:0/27:1(9Z)) => Cytidine monophosphate + Hydrogen Ion + CL(10:0/15:0/20:0/27:1(9Z)); enzyme: Cardiolipin synthase (CRD1)
5. CL(10:0/15:0/20:0/27:1(9Z)) => 1-MLCL(0:0/10:0/15:0/20:0); enzyme: Cld1p (N1P9W4)
6. 2-MLCL(10:0/15:0/20:0/0:0) => CL(10:0/15:0/20:0/27:1(9Z)); enzyme: Taz1p (N1NWI7)